Nitrogen metabolism - Rhodococcus sp. PBTS 1
KEGG pathway rhu00910
Organism: Rhodococcus sp. PBTS 1 (Prokaryotes > Bacteria > Actinomycetota > Rhodococcus)
Genes are placed on KEGG's reference pathway by orthology. The organism may not use every step.
Class: Metabolism > Energy metabolism

The biological process of the nitrogen cycle is a complex interplay among different microorganisms catalyzing different reactions, where nitrogen is found in various oxidation states ranging from +5 in nitrate to -3 in ammonia. The core nitrogen cycle involves four reduction pathways and two oxidation pathways. Nitrogen fixation is the process of reducing atmospheric molecular nitrogen to ammonia, a biologically useful reduced form incorporated into amino acids and other vital compounds. The ability of fixing atmospheric nitrogen by the nitrogenase enzyme complex is present in restricted prokaryotes (diazotrophs). The other reduction pathways are assimilatory nitrate reduction and dissimilatory nitrate reduction both for conversion to ammonia, and denitrification. Denitrification is a respiration in which nitrate or nitrite is reduced as a terminal electron acceptor under low oxygen or anoxic conditions, producing gaseous nitrogen compounds (N2, NO and N2O) to the atmosphere. The two oxidation pathways are nitrification and anaerobic ammonium oxidation (anammox). Nitrification is the oxidation of ammonia (NH3) with oxygen into nitrite followed by the oxidation of nitrite into nitrate. The first step is performed by ammonia-oxidizing microorganisms (e.g., Nitrosomonas and Nitrosococcus) and the second step by nitrite-oxidizing microorganisms (e.g., Nitrobacter). Anammox is a biochemical process of oxidizing ammonium (NH4+) into dinitrogen gas (N2) using nitrite as an electron acceptor. It occurs in the anammoxosome, a membrane bound compartment inside the cytoplasm, of anammox bacteria (e.g., Planctomycetes).

## Assimilatory nitrate reduction, nitrate => ammonia (module M00531, partly present)
1. Nitrate <=> Nitrite. Nitrite + Acceptor + H2O <=> Nitrate + Reduced acceptor (R00798, EC 1.7.99.-). Catalysed by assimilatory nitrate reductase electron transfer subunit: nasB (A3Q40_01978); assimilatory nitrate reductase catalytic subunit: nasC (A3Q40_01979).
2. Nitrite => Ammonia. Ammonia + 3 NAD+ + 2 H2O <=> Nitrite + 3 NADH + 3 H+ (R00787, EC 1.7.1.15). Catalysed by nitrite reductase (NADH) large subunit: nasD (A3Q40_01977); nitrite reductase (NADH) small subunit: nirD (A3Q40_01976).

## Further reactions
- Ammonia => L-Glutamine. ATP + L-Glutamate + Ammonia <=> ADP + Orthophosphate + L-Glutamine (R00253, EC 6.3.1.2). Catalysed by glutamine synthetase: glnA_1 (A3Q40_01140), glnA_2 (A3Q40_01150).
- L-Glutamate <=> Ammonia. L-Glutamate + NAD+ + H2O <=> 2-Oxoglutarate + Ammonia + NADH + H+ (R00243, EC 1.4.1.2). Catalysed by glutamate dehydrogenase: gdh (A3Q40_00962).
- L-Glutamate <=> Ammonia. L-Glutamate + NADP+ + H2O <=> 2-Oxoglutarate + Ammonia + NADPH + H+ (R00248, EC 1.4.1.13). Catalysed by glutamate synthase (NADPH) large chain: gltB (A3Q40_03731); glutamate synthase (NADPH) small chain: gltD (A3Q40_03730).
- L-Glutamine => L-Glutamate. 2 L-Glutamate + NADP+ <=> L-Glutamine + 2-Oxoglutarate + NADPH + H+ (R00114, EC 1.4.1.13). Catalysed by glutamate synthase (NADPH) large chain: gltB; glutamate synthase (NADPH) small chain: gltD.
- CO2 => HCO3-. HCO3- + H+ <=> CO2 + H2O (R10092, EC 4.2.1.1). Catalysed by carbonic anhydrase: mtcA2 (A3Q40_03244).
- 2-Nitropropane => Nitrite. Ethylnitronate + Oxygen + Reduced FMN <=> Acetaldehyde + Nitrite + FMN + H2O (R00025, EC 1.13.12.16). Catalysed by nitronate monooxygenase: A3Q40_03713.

## Other genes on the map
- narK (A3Q40_01980): Nitrate/nitrite transporter NarK [K02575]
